Amino acids and related molecules in Clostridium sporosphaeroides DSM 1294 VPI 4527
Subsystem of EMBL GEMs Clostridium sporosphaeroides DSM 1294 VPI 4527, a genome-scale metabolic model of Clostridium sporosphaeroides DSM 1294 VPI 4527. It holds 6 reactions and 6 genes.
The model file names no subsystems; reactions are grouped by the subsystem or pathway that their identifiers have in BiGG, VMH, KEGG or MetaCyc, so a group may be only a fragment of its pathway.

1. Dihydroxy acid dehydratase  2 3 dihydroxy 3 methylpentanoate
   (R)-2,3-Dihydroxy-3-methylpentanoate => H2O + R 2 Oxo 3 methylpentanoate  (cytosol)
   Genes: WP_020072675.1

2. Isoleucine dehydrogenase, EC 1.4.1.20, 1.4.1.9
   H2O + L-Isoleucine + Nicotinamide adenine dinucleotide <=> H+ + Nicotinamide adenine dinucleotide - reduced + Ammonium + R 2 Oxo 3 methylpentanoate  (cytosol)

3. Histidinol phosphate transaminase, EC 2.6.1.9
   L-Glutamate + 3-(Imidazol-4-yl)-2-oxopropyl phosphate => 2-Oxoglutarate + H+ + L-Histidinol phosphate  (cytosol)
   Genes: WP_020071635.1 or WP_020071795.1

4. Imidazolonepropionase, EC 3.5.2, 3.5.2.7
   H2O + 4-Imidazolone-5-propanoate => N-Formimidoyl-L-glutamate  (cytosol)
   Genes: WP_020072030.1

5. Ornithine carbamoyltransferase, EC 2.1.3.3
   Carbamoyl phosphate + L Ornithine <=> L-Citrulline + H+ + Phosphate  (cytosol)
   Genes: WP_020072710.1

6. Tryptophanase  L cysteine, EC 4.4.1.1, 4.4.1.28, 4.4.1.8
   L-Cysteine + H2O => H+ + Hydrogen sulfide + Ammonium + Pyruvate  (cytosol)
   Genes: WP_020074682.1

Genes: WP_020072675.1, WP_020071635.1, WP_020071795.1, WP_020072030.1, WP_020072710.1, WP_020074682.1